A KEGG organism pathway
Organism: Listeria monocytogenes La111 (serotype 1/2a) (Prokaryotes > Bacteria > Bacilli > Listeria)
Projected from a reference pathway through KEGG orthologs, so not all of it need apply to this organism.

Genes
- BN418_0674: Protein translocase subunit SecA 2 [K03070; EC 7.4.2.8]
- BN418_2970: Protein translocase subunit SecA 1 [K03070; EC 7.4.2.8]
- BN418_0272: preprotein translocase subunit SecE [K03073]
- BN418_2902: preprotein translocase subunit SecG [K03075]
- BN418_3093: preprotein translocase subunit SecY [K03076]
- BN418_2165: Signal recognition particle protein [K03106; EC 3.6.5.4]
- BN418_2167: fused signal recognition particle receptor [K03110]
- BN418_0405: sec-independent protein translocase protein TatA [K03116]
- BN418_1791: preprotein translocase subunit YajC [K03210]
- BN418_1623: Membrane protein insertase YidC 2 [K03217]
- BN418_1789: SecD/SecF fusion protein [K12257]

The pathway described above: Bacterial secretion system - Listeria monocytogenes La111 (serotype 1/2a)
KEGG pathway lmoe03070
Class: Environmental Information Processing > Membrane transport
